Methionine and cysteine metabolism in Campylobacter gracilis RM3268
Subsystem of AGORA 1.03 Campylobacter gracilis RM3268, a genome-scale metabolic model of Campylobacter gracilis RM3268. It holds 15 reactions and 12 genes.

- 5 Methyltetrahydropteroyltri L glutamate + S-Adenosyl-L-homocysteine + H+ ⇌ S-Adenosyl-L-methionine + Tetrahydropteroyltri L glutamate in the cytosol. Methyltransferase, encoded by g.2260.peg.560.
- L-cystathionine + H2O → 2-Oxobutanoate + L-cysteine + Ammonium in the cytosol. Cystathionine G-Lyase (EC 4.4.1.1), encoded by g.2260.peg.976.
- L-cysteine + H2O → Hydrogen sulfide + Ammonium + pyruvate in the cytosol. Cysteine Desulfhydrase (EC 4.4.1.1, 4.4.1.28, 4.4.1.8), encoded by g.2260.peg.976.
- O-Acetyl-L-homoserine + Hydrogen sulfide → acetate + H+ + L-homocysteine in the cytosol. O-acetylhomoserine (thiol)-lyase (EC 2.5.1.49), encoded by 553220.3.peg.959.
- O-Acetyl-L-homoserine + Reduced thioredoxin + thiosulfate(2-) ⇌ acetate + H+ + L-homocysteine + Sulfite + Oxidized thioredoxin in the cytosol. O-Acetyl-L-homoserine acetate-lyase, encoded by 553220.3.peg.959.
- O-Acetyl-L-serine + Reduced thioredoxin + thiosulfate(2-) ⇌ acetate + L-cysteine + H+ + Sulfite + Oxidized thioredoxin in the cytosol. cysteine synthase (Thiosulfate), encoded by 553220.3.peg.957.
- 5 Methyltetrahydropteroyltri L glutamate + L-homocysteine → L-methionine + Tetrahydropteroyltri L glutamate in the cytosol. 5 methyltetrahydropteroyltriglutamate homocysteine S methyltransferase, encoded by 553220.3.peg.1277.
- ATP + H2O + L-methionine → S-Adenosyl-L-methionine + phosphate + Diphosphate in the cytosol. Methionine Adenosyltransferase (EC 2.5.1.6), encoded by g.2260.peg.238.
- O-Acetyl-L-serine + Hydrogen sulfide → acetate + L-cysteine + H+ in the cytosol. cysteine synthase (EC 2.5.1.47, 2.5.1.65), encoded by 553220.3.peg.957.
- Hydrogen sulfide + O-Succinyl-L-homoserine → H+ + L-homocysteine + Succinate in the cytosol. O-succinylhomoserine lyase (H2S), irreversible (EC 2.5.1.-, 2.5.1.48), encoded by g.2260.peg.2702.
- Acetyl-CoA + L-homoserine ⇌ O-Acetyl-L-homoserine + CoA in the cytosol. homoserine O-trans-acetylase (EC 2.3.1.31), encoded by 553220.3.peg.2047.
- hydrogen cyanide + 3-mercaptopyruvate → H+ + pyruvate + thiocyanate in the cytosol. 3-Mercaptopyruvate Sulfurtransferase (EC 2.8.1.2), encoded by g.2260.peg.617.
- H2O + S-Ribosyl-L-homocysteine → L-homocysteine + D-ribose in the cytosol. ribosylhomocysteinase, no gene assigned.
- S-Ribosyl-L-homocysteine → 4,5-dihydroxy-2,3-pentanedione + L-homocysteine in the cytosol. S-ribosylhomocysteine cleavage enzyme (EC 4.4.1.21), encoded by g.2260.peg.374 or g.2260.peg.2294.
- Acetyl-CoA + L-serine → O-Acetyl-L-serine + CoA in the cytosol. Serine acetyltransferase (EC 2.3.1.30), encoded by 553220.3.peg.779.

Genes: g.2260.peg.560, 553220.3.peg.959, g.2260.peg.976, 553220.3.peg.957, 553220.3.peg.2047, g.2260.peg.617, g.2260.peg.238, 553220.3.peg.1277, g.2260.peg.374, g.2260.peg.2294, 553220.3.peg.779, g.2260.peg.2702